Galactose metabolism in Streptococcus agalactiae GB00084
Subsystem of AGORA2 Streptococcus agalactiae GB00084, a genome-scale metabolic model of Streptococcus agalactiae GB00084, version 2.01. It holds 9 reactions and 10 genes.

- 2-Dehydro-3-deoxy-D-galactonate 6-phosphate ⇌ Glyceraldehyde 3-phosphate + Pyruvate in the cytosol. 2-dehydro-3-deoxy-6-phosphogalactonate aldolase (EC 4.1.2.21), encoded by SAG0308_RS117490 or WP_000358072.1.
- D-Tagatose 1,6-biphosphate ⇌ Dihydroxyacetone phosphate + Glyceraldehyde 3-phosphate in the cytosol. Tagatose-bisphosphate aldolase (EC 4.1.2.40), encoded by SAG0308_RS113600.
- 6-Phospho-D-galactose ⇌ D-Tagatose 6-phosphate in the cytosol. galactose-6-phosphate isomerase (EC 5.3.1.26), encoded by SAG0308_RS113615 or SAG0308_RS113610.
- ATP + D-Galactose → ADP + D-galactopyranose 1-phosphate + H+ in the cytosol. Galactokinase (EC 2.7.1.6), no gene assigned.
- D-galactopyranose 1-phosphate + H+ + UTP ⇌ Diphosphate + UDP-D-galactose(2-) in the cytosol. Galactose-1-Phosphate Uridylyltransferase (EC 2.7.7.10, 2.7.7.64), encoded by SAG0308_RS113005.
- UDPglucose ⇌ UDP-D-galactose(2-) in the cytosol. UDPglucose 4-Epimerase (EC 5.1.3.2), encoded by SAG0308_RS113575.
- D-galactopyranose 1-phosphate + UDPglucose ⇌ D-Glucose 1-phosphate + UDP-D-galactose(2-) in the cytosol. UDPglucose-Hexose-1-Phosphate Uridylyltransferase (EC 2.7.7.12), no gene assigned.
- D-Glucose 1-phosphate + H+ + UTP ⇌ Diphosphate + UDPglucose in the cytosol. UTP-Glucose-1-Phosphate Uridylyltransferase (EC 2.7.7.9), encoded by SAG0308_RS114875 or galU [WP_000868271.1].
- 1,4-Lactone + H2O ⇌ 4-Hydroxyacid + H+ in the cytosol. 1,4-Lactone hydroxyacylhydrolase, encoded by WP_000240202.1.

Genes: SAG0308_RS117490, WP_000358072.1, SAG0308_RS113615, SAG0308_RS113610, SAG0308_RS113005, SAG0308_RS114875, galU, WP_000240202.1, SAG0308_RS113600, SAG0308_RS113575